L-methionine biosynthesis II (plants) in Acutalibacter muris
Subsystem of KB18 (AGStecher/OMM12-Resource), a genome-scale metabolic model of Acutalibacter muris. It holds 19 reactions and 4 genes.

1. ATP:L-homoserine O-phosphotransferase, EC 2.7.1.39
   ATP + L-Homoserine → H+ + ADP + O-Phospho-L-homoserine  (cytosol)
   Genes: QQR29610_1
   KEGG R01771; MetaNetX MNXR100737

2. O-phosphorylhomoserine:selenocysteine Se-(3-amino-3-carboxypropyl)transferase, EC 2.5.1.48
   O-Phospho-L-homoserine + Selenocysteine → Phosphate + Selenocystathionine  (cytosol)
   Genes: QQR29623_1

3. Selenocystathionine L-homocysteine-lyase (deaminating), EC 4.4.1.13, 4.4.1.6, 4.4.1.8
   H2O + Selenocystathionine → Pyruvate + NH3 + Selenohomocysteine  (cytosol)
   Genes: QQR29007_1 or QQR29623_1
   KEGG R04941; MetaNetX MNXR104316

4. L-Cystine L-Cysteine-lyase (deaminating), EC 4.4.1.1, 4.2.1.15
   H2O + L-Cystine ⇌ Pyruvate + NH3 + Thiocysteine  (cytosol)
   Genes: QQR29007_1 or QQR29623_1
   KEGG R02408; MetaNetX MNXR96943

5. 5-methyltetrahydropteroyltri-L-glutamate:L-selenohomocysteine Se-methyltransferase, EC 2.1.1.13
   5-Methyltetrahydropteroyltri-L-glutamate + Selenohomocysteine ⇌ Tetrahydropteroyltri-L-glutamate + Selenomethionine  (cytosol)
   Genes: QQR30056_1

6. O-Acetylhomoserine succinate-lyase (adding cysteine), EC 2.5.1.48
   Selenocysteine + O-Acetylhomoserine ⇌ H+ + Acetate + Selenocystathionine  (cytosol)
   Genes: QQR29623_1

7. O-Acetyl-L-homoserine succinate-lyase (adding cysteine), EC 2.5.1.48
   O-Acetyl-L-homoserine + L-Cysteine ⇌ H+ + Acetate + Cystathionine  (cytosol)
   Genes: QQR29623_1

8. Cystathionine L-homocysteine-lyase (deaminating), EC 4.4.1.13, 4.4.1.6, 4.4.1.8
   H2O + Cystathionine → Pyruvate + NH3 + Homocysteine  (cytosol)
   Genes: QQR29007_1 or QQR29623_1

9. 5-Methyltetrahydropteroyltri-L-glutamate:L-homocysteine S-methyltransferase, EC 2.1.1.14
   Homocysteine + 5-Methyltetrahydropteroyltri-L-glutamate → L-Methionine + Tetrahydropteroyltri-L-glutamate  (cytosol)
   KEGG R04405; MetaNetX MNXR101555

10. O4-succinyl-L-homoserine:hydrogen sulfide S-(3-amino-3-carboxypropyl)transferase, EC 2.5.1.48
   H2S + O-Succinyl-L-homoserine ⇌ Succinate + Homocysteine  (cytosol)
   Genes: QQR29623_1
   KEGG R01288; MetaNetX MNXR104382

11. O-Succinyl-L-homoserine succinate-lyase (adding cysteine), EC 2.5.1.48
   H+ + Succinate + Cystathionine ⇌ L-Cysteine + O-Succinyl-L-homoserine  (cytosol)
   Genes: QQR29623_1
   KEGG R02508; MetaNetX MNXR107552

12. L-Cysteine hydrogen-sulfide-lyase (deaminating; pyruvate-forming), EC 4.4.1.1, 4.2.1.15
   H2O + L-Cysteine → Pyruvate + H+ + NH3 + H2S  (cytosol)
   Genes: QQR29007_1 or QQR29623_1
   KEGG R00782; MetaNetX MNXR96994

13. O-Succinyl-L-homoserine succinate-lyase (adding cysteine), EC 2.5.1.48
   L-Cysteine + O-Succinyl-L-homoserine ⇌ H+ + Succinate + (2R)-2-azaniumyl-4-{[(2R)-2-azaniumyl-2-carboxylatoethyl]sulfanyl}butanoate  (cytosol)
   Genes: QQR29623_1

14. O4-succinyl-L-homoserine:L-selenocysteine Se-(3-amino-3-carboxypropyl)transferase, EC 2.5.1.48
   Selenocysteine + O-Succinylhomoserine ⇌ H+ + Succinate + Selenocystathionine  (cytosol)
   Genes: QQR29623_1

15. O-phosphorylhomoserine:selenocysteine Se-(3-amino-3-carboxypropyl)transferase, EC 2.5.1.48
   Selenocysteine + O-Phosphorylhomoserine ⇌ H+ + Phosphate + Selenocystathionine  (cytosol)
   Genes: QQR29623_1
   KEGG R04944; MetaNetX MNXR109239

16. L-cystathionine L-homocysteine-lyase (deaminating; pyruvate-forming), EC 4.4.1.13, 4.4.1.6, 4.4.1.8
   H2O + (2R)-2-azaniumyl-4-{[(2R)-2-azaniumyl-2-carboxylatoethyl]sulfanyl}butanoate → Pyruvate + NH3 + Homocysteine  (cytosol)
   Genes: QQR29007_1 or QQR29623_1

17. O-succinylhomoserine lyase (methanethiol), EC 2.5.1.48
   MTTL + O-Succinyl-L-homoserine → H+ + L-Methionine + Succinate  (cytosol)
   Genes: QQR29623_1

18. S-Alkyl-L-cysteine alkylthiol-lyase (deaminating), EC 4.4.1.13, 4.4.1.6, 4.4.1.8
   H+ + H2O + S-Alkyl-L-cysteine → Pyruvate + NH3 + Alkyl thiol  (cytosol)
   Genes: QQR29007_1 or QQR29623_1
   KEGG R02953; MetaNetX MNXR107849

19. RS-CH2-CH(NH3+)COO- thiol-lyase (deaminating), EC 4.4.1.13, 4.4.1.6, 4.4.1.8
   H+ + H2O + S-Aryl-L-cysteine → Pyruvate + NH3 + RSH  (cytosol)
   Genes: QQR29007_1 or QQR29623_1
   KEGG R03528; MetaNetX MNXR108231